A KEGG organism pathway
Organism: Xanthomonas sp. GW (Prokaryotes > Bacteria > other Gammaproteobacteria > Xanthomonas)
Derived from the reference map by orthology, which does not show that the pathway is active here.

## Interactions and regulation (reference wiring, genes placed by orthology)
Sulfate/Thiosulfate is linked to the complex of HEP73_03322 [cysA] + HEP73_03323 [cysW] + HEP73_03324 [cysU] (relation type not given).
Orthophosphate is linked to the complex of pstB + HEP73_01618 [pstA] + pstC + HEP73_00191 [pstS]/HEP73_01620 [pstS]/HEP73_01621 [pstS] (relation type not given).
Lipopolysaccharide is linked to the complex of HEP73_03683 [wzt] + HEP73_03684 [wzm] (relation type not given).
Sodium cation is linked to the complex of HEP73_00360 [natA] + HEP73_00361 [natB] (relation type not given).
Fe3+ is linked to HEP73_00877 [afuA] (relation type not given).
Molybdate is linked to the complex of HEP73_01001 [modC] + HEP73_01002 [modB] + HEP73_01003 [modA] (relation type not given).
Lipoprotein is linked to the complex of HEP73_02608 [lolD] + HEP73_02609 [lolC_E_F] (relation type not given).
Putrescine is linked to the complex of HEP73_01690 [potI] + potG + HEP73_01667 [potF]/HEP73_01668 [potF] + HEP73_01689 [potH] (relation type not given).
Heme is linked to HEP73_02257 [ccmC] (relation type not given).
Maltose/Maltodextrin is linked to ugpC (relation type not given).
Betaine/Choline/L-Proline is linked to the complex of HEP73_01103 [opuA] + HEP73_01102 [opuC] (relation type not given).
Galactose oligosaccharide/Cyclomaltodextrin/Maltodextrin is linked to ugpC (relation type not given).
Melibiose/Raffinose/Isomaltotriose is linked to ugpC (relation type not given).
Mannitol/D-Sorbitol is linked to ugpC (relation type not given).
D-Methionine is linked to the complex of HEP73_03758 [metN] + HEP73_03757 [metI] + HEP73_03756 [metQ] (relation type not given).
Sucrose/Maltose/alpha,alpha-Trehalose is linked to ugpC (relation type not given).
Cellobiose is linked to ugpC (relation type not given).
alpha-1,5-L-Arabinobiose/alpha-1,5-L-Arabinotriose/alpha-1,5-L-Arabinotetraose is linked to ugpC (relation type not given).
Chitobiose is linked to ugpC (relation type not given).
Phospholipid is linked to the complex of HEP73_00143 [mlaF]/HEP73_03650 [mlaF] + yrbE/HEP73_03649 [mlaE] + HEP73_00140 [mlaC] + HEP73_00141 [mlaD]/HEP73_03651 [mlaD] + HEP73_00139 [mlaB] (relation type not given).
D-Glucose/D-Mannose is linked to ugpC (relation type not given).
D-Galactofuranose is linked to the complex of HEP73_03038 [ytfQ] + HEP73_03037 [ytfR] + HEP73_03035 [ytfT]/HEP73_03036 [ytfT] (relation type not given).

## Genes
HEP73_03325: sulfate ABC transporter substrate-binding protein [K23163]
HEP73_03324: sulfate ABC transporter permease subunit CysT [K02046]
HEP73_03323: sulfate ABC transporter permease subunit CysW [K02047]
HEP73_03322: sulfate ABC transporter ATP-binding protein [K02045; EC 7.3.2.3]
HEP73_01003: molybdate ABC transporter substrate-binding protein [K02020]
HEP73_01002: molybdate ABC transporter permease subunit [K02018]
HEP73_01001: molybdenum ABC transporter ATP-binding protein [K02017; EC 7.3.2.5]
HEP73_00877: iron-binding protein [K02012]
HEP73_01667: polyamine ABC transporter substrate-binding protein [K11073]
HEP73_01668: polyamine ABC transporter substrate-binding protein [K11073]
HEP73_01690: putrescine ABC transporter permease PotI [K11074]
HEP73_01689: putrescine ABC transporter permease [K11075]
potG (HEP73_01688): polyamine ABC transporter ATP-binding protein [K11076; EC 7.6.2.16]
HEP73_01102: amino acid ABC transporter permease [K05845]
HEP73_01103: ABC transporter ATP-binding protein [K05847; EC 7.6.2.9]
ugpC (HEP73_02617): sn-glycerol-3-phosphate ABC transporter ATP-binding protein UgpC [K10112; EC 7.5.2.-]
HEP73_00140: ABC transporter substrate-binding protein [K07323]
HEP73_00141: outer membrane lipid asymmetry maintenance protein MlaD [K02067]
HEP73_03651: MCE family protein [K02067]
yrbE (HEP73_00142): toluene tolerance protein [K02066]
HEP73_03649: ABC transporter permease [K02066]
HEP73_00139: STAS domain-containing protein [K07122]
HEP73_00143: ABC transporter ATP-binding protein [K02065]
HEP73_03650: ABC transporter ATP-binding protein [K02065]
HEP73_03038: LacI family transcriptional regulator [K23508]
HEP73_03035: sugar ABC transporter permease YjfF [K23509]
HEP73_03036: ABC transporter permease [K23509]
HEP73_03037: sugar ABC transporter ATP-binding protein [K10820; EC 7.5.2.9]
HEP73_00191: OmpA/MotB domain-containing protein [K02040]
HEP73_01620: phosphate ABC transporter substrate-binding protein PstS [K02040]
HEP73_01621: phosphate ABC transporter substrate-binding protein PstS [K02040]
pstC (HEP73_01619): ABC transporter phosphate permease [K02037]
HEP73_01618: phosphate ABC transporter, permease protein PstA [K02038]
pstB (HEP73_01617): phosphate transporter ATP-binding protein [K02036; EC 7.3.2.1]
HEP73_03756: methionine ABC transporter substrate-binding protein [K02073]
HEP73_03757: ABC transporter permease [K02072]
HEP73_03758: methionine ABC transporter ATP-binding protein [K02071]
HEP73_03684: ABC-2 type transporter [K09690]
HEP73_03683: ABC transporter ATP-binding protein [K09691; EC 7.5.2.14]
HEP73_00361: ABC transporter permease [K09696]
HEP73_00360: ABC transporter ATP-binding protein [K09697; EC 7.2.2.4]
HEP73_02609: lipoprotein-releasing system transmembrane subunit LolC [K09808]
HEP73_02608: lipoprotein-releasing system ATP-binding protein LolD [K09810; EC 7.6.2.-]
HEP73_02258: heme exporter protein CcmD [K02196]
HEP73_02644: heme exporter protein CcmD [K02196]
HEP73_02257: heme ABC transporter permease [K02195]
HEP73_02643: cytochrome

This pathway is ABC transporters - Xanthomonas sp. GW.
KEGG pathway xag02010
Class: Environmental Information Processing > Membrane transport

The ATP-binding cassette (ABC) transporters form one of the largest known protein families, and are widespread in bacteria, archaea, and eukaryotes. They couple ATP hydrolysis to active transport of a wide variety of substrates such as ions, sugars, lipids, sterols, peptides, proteins, and drugs. The structure of a prokaryotic ABC transporter usually consists of three components; typically two integral membrane proteins each having six transmembrane segments, two peripheral proteins that bind and hydrolyze ATP, and a periplasmic (or lipoprotein) substrate-binding protein. Many of the genes for the three components form operons as in fact observed in many bacterial and archaeal genomes. On the other hand, in a typical eukaryotic ABC transporter, the membrane spanning protein and the ATP-binding protein are fused, forming a multi-domain protein with the membrane-spanning domain (MSD) and the nucleotide-binding domain (NBD).
